One subsystem of AGORA2 Escherichia coli KTE212, a genome-scale metabolic model of Escherichia coli KTE212, version 2.01: 21 reactions and 47 genes.

1. 2-Hydroxy-3-oxoadipate glyoxylate-lyase (carboxylating)
   2-Hydroxy-3-oxoadipate + CO2 ⇌ 2-Oxoglutarate + glyoxylate + H+  (cytosol)
   Genes: A15Y_RS09955 or WP_001543978.1

2. glyoxalate carboligase, EC 4.1.1.47
   2 glyoxylate + H+ → 2-Hydroxy-3-oxopropanoate + CO2  (cytosol)
   Genes: A15Y_RS18855 or WP_001543549.1
   MetaNetX MNXR2736

3. hydroxypyruvate isomerase, EC 5.3.1.22
   3-hydroxypyruvate ⇌ 2-Hydroxy-3-oxopropanoate  (cytosol)
   Genes: A15Y_RS07850 or WP_001136934.1 or WP_001514995.1 or A15Y_RS18850
   MetaNetX MNXR3014

4. tartronate semialdehyde reductase irreversible
   2-Hydroxy-3-oxopropanoate + H+ + NADH → D-glycerate + NAD+  (cytosol)
   Genes: (WP_001303675.1 or A15Y_RS05875 or A15Y_RS18845 or WP_000765839.1) or (WP_001303675.1 or A15Y_RS05875 or WP_000765839.1 or A15Y_RS18845)

5. Glycerate Kinase, EC 2.7.1.165, 2.7.1.31
   ATP + D-glycerate → D-Glycerate 2-phosphate + ADP + H+  (cytosol)
   Genes: A15Y_RS13295 or A15Y_RS09295 or WP_000789751.1
   KEGG R08572; MetaNetX MNXR100329

6. tartronate semialdehyde reductase, NADP, EC 1.1.1.60
   2-Hydroxy-3-oxopropanoate + H+ + NADPH ⇌ D-glycerate + NADP+  (cytosol)
   Genes: (WP_001303675.1 or A15Y_RS05875 or WP_000765839.1 or A15Y_RS18845) or (WP_000765839.1 or A15Y_RS18845 or A15Y_RS05875 or WP_001303675.1)
   MetaNetX MNXR6034

7. Glyoxylate Oxidase
   glyoxylate + H2O + NAD+ → 2 H+ + NADH + oxalate(2-)  (cytosol)
   Genes: WP_001543725.1 or WP_071532111.1 or WP_001075690.1 or WP_000153502.1 or WP_000183976.1
   MetaNetX MNXR100304

8. Glyoxylate:NADP+ oxidoreductase (CoA-oxalylating)
   CoA + glyoxylate + NADP+ ⇌ NADPH + oxalyl-CoA  (cytosol)
   Genes: WP_071590950.1

9. Glyoxylate synthase, reversible, EC 2.3.3.9
   CoA + H+ + L-malate ⇌ Acetyl-CoA + glyoxylate + H2O  (cytosol)
   Genes: 1181758.3.3281_45.peg or 1181758.3.4385_44.peg
   MetaNetX MNXR3388

10. Formate Dehydrogenase, EC 1.2.1.2
   Formate + NAD+ → CO2 + NADH  (cytosol)
   Genes: A15Y_RS14360 or (A15Y_RS14370 or A15Y_RS14375) or A15Y_RS14365 or A15Y_RS14245 or (A15Y_RS02125 or A15Y_RS02120) or A15Y_RS02135 or A15Y_RS02130 or A15Y_RS14180 or A15Y_RS02115
   Rhea 15988; KEGG R00519; MetaNetX MNXR99475

11. Glycolaldehyde dehydrogenase, EC 1.2.1.21
   glycolaldehyde + H2O + NAD+ ⇌ glycolate + 2 H+ + NADH  (cytosol)
   Genes: A15Y_RS14650
   MetaNetX MNXR2565

12. Glycolate oxidase, EC 1.1.3.15
   glycolate + O2 → glyoxylate + Hydrogen peroxide  (cytosol)
   Genes: (WP_000943100.1 or WP_000026117.1) or (unknown gene and A15Y_RS06605)
   Rhea 25314; KEGG R00475; MetaNetX MNXR100338

13. Glycolate oxidase, EC 1.1.3.15
   glycolate + Ubiquinone-8 → glyoxylate + Ubiquinol-8  (cytosol)
   Genes: A15Y_RS06610 and A15Y_RS06605 and A15Y_RS06615
   MetaNetX MNXR55600

14. Glycolate oxidase, EC 1.1.3.15
   glycolate + Menaquinone 8 → glyoxylate + Menaquinol 8  (cytosol)
   Genes: A15Y_RS06615 and A15Y_RS06605 and A15Y_RS06610
   MetaNetX MNXR69173

15. Glycolate oxidase, EC 1.1.3.15
   2-Demethylmenaquinone 8 + glycolate → 2-Demethylmenaquinol 8 + glyoxylate  (cytosol)
   Genes: A15Y_RS06610 and A15Y_RS06615 and A15Y_RS06605
   MetaNetX MNXR69174

16. lacaldehyde reductase (S-propane-1,2-diol forming), EC 1.1.1.77
   H+ + (S)-lactaldehyde + NADH ⇌ (S)-propane-1,2-diol + NAD+  (cytosol)
   Genes: (WP_000013588.1 or A15Y_RS07540) or (A15Y_RS07540 or WP_000013588.1)
   Rhea 15936; KEGG R02258; MetaNetX MNXR95714

17. Phosphoglycolate Phosphatase, EC 3.1.3.18
   2-phosphonatoglycolate(3-) + H2O → glycolate + phosphate  (cytosol)
   Genes: A15Y_RS04615 or WP_000032691.1
   MetaNetX MNXR4193

18. (R,R)-tartrate carboxy-lyase (D-glycerate-forming), irreversible
   H+ + L-tartrate → CO2 + D-glycerate  (cytosol)
   Genes: A15Y_RS12475 and A15Y_RS12475

19. L(+)-tartrate dehydratase, EC 4.2.1.32
   L-tartrate → H2O + Oxaloacetate  (cytosol)
   Genes: A15Y_RS06185 or A15Y_RS06190
   MetaNetX MNXR8544

20. tartrate dehydrogenase, EC 1.1.1.93
   NAD+ + L-tartrate ⇌ H+ + NADH + Oxaloglycolate  (cytosol)
   Genes: (A15Y_RS12475 and A15Y_RS12475) or A15Y_RS12475
   MetaNetX MNXR93883

21. meso-Tartaric acid:NAD+ oxidoreductase, EC 1.1.1.93
   NAD+ + meso-Tartrate ⇌ H+ + NADH + Oxaloglycolate  (cytosol)
   Genes: (A15Y_RS12475 and A15Y_RS12475) or A15Y_RS12475
   MetaNetX MNXR7120

Subsystem: Glyoxylate and dicarboxylate metabolism